Pathway: Monobactam biosynthesis - Enterobacter roggenkampii 35734
KEGG pathway ecls00261
Organism: Enterobacter roggenkampii 35734 (Prokaryotes > Bacteria > Enterobacteria > Enterobacter)
Genes are placed on KEGG's reference pathway by orthology. The organism may not use every step.
Only part of this genome's gene assignments is listed here.
Class: Metabolism > Biosynthesis of other secondary metabolites

Monobactams are beta-lactam antibiotics containing a monocyclic beta-lactam nucleus, which is structurally different from penicillin and cephalosporin core structures with another fused ring. This diagram shows biosynthesis of nocardicin A, a naturally occurring monobactam, via the pentapeptide formed by condensation of L-4-hydroxyphenylglycine (L-pHPG), L-arginine and L-serine. Other naturally occurring monobactams are also shown but the biosynthetic pathway is not yet fully characterized. Sulfazecin and other 3-aminomonobactamic acid derivatives are derived from serine or threonine, and tabtoxinine-beta-lactam is a phytotoxin. Aztreonam, a synthetic monobactam originally isolated as SQ 26,180 from Chromobacterium violaceum, is the first clinically used monobactam.

## Reactions
L-Aspartate => 4-Phospho-L-aspartate. ATP + L-Aspartate <=> ADP + 4-Phospho-L-aspartate (R00480, EC 2.7.2.4). Catalysed by aspartate kinase: LI67_002180; bifunctional aspartokinase / homoserine dehydrogenase 1: thrA (LI67_004300); bifunctional aspartokinase / homoserine dehydrogenase 2: metL (LI67_023795).
Sulfate => Adenylyl sulfate. ATP + Sulfate <=> Diphosphate + Adenylyl sulfate (R00529, EC 2.7.7.4). Catalysed by sulfate adenylyltransferase subunit 1: cysN (LI67_019040).
(2S,4S)-4-Hydroxy-2,3,4,5-tetrahydrodipicolinate => 2,3,4,5-Tetrahydrodipicolinate. 2,3,4,5-Tetrahydrodipicolinate + NAD+ + H2O <=> (2S,4S)-4-Hydroxy-2,3,4,5-tetrahydrodipicolinate + NADH + H+ (R04198, EC 1.17.1.8). Catalysed by 4-hydroxy-tetrahydrodipicolinate reductase: LI67_004405.
(2S,4S)-4-Hydroxy-2,3,4,5-tetrahydrodipicolinate => 2,3,4,5-Tetrahydrodipicolinate. 2,3,4,5-Tetrahydrodipicolinate + NADP+ + H2O <=> (2S,4S)-4-Hydroxy-2,3,4,5-tetrahydrodipicolinate + NADPH + H+ (R04199, EC 1.17.1.8). Catalysed by 4-hydroxy-tetrahydrodipicolinate reductase: LI67_004405.

## Other genes on the map
LI67_022665: aspartate-semialdehyde dehydrogenase [K00133; EC 1.2.1.11]
